Valine, leucine, and isoleucine metabolism in an organism or community that the file does not name
Subsystem of iOpol_ita (iAMB-RWTH-Aachen/Opol-GSMM), a genome-scale metabolic model of an organism or community that the file does not name. It holds 30 reactions and 12 genes.
The model file names no subsystems; reactions are grouped by the subsystem or pathway that their identifiers have in BiGG, VMH, KEGG or MetaCyc, so a group may be only a fragment of its pathway.

1. isoleucine transaminase, mitochondrial, EC 2.6.1.42
   2-Oxoglutarate + L-Isoleucine ⇌ L-Glutamate + (S)-3-Methyl-2-oxopentanoate  (mitochondrion)
   Genes: OGAPODRAFT_15169
   Note: NOTES: PAS_chr4_0248

2. leucine transaminase, mitochondrial, EC 2.6.1.6
   2-Oxoglutarate + L-Leucine ⇌ L-Glutamate + 4-Methyl-2-oxopentanoate  (mitochondrion)
   Genes: OGAPODRAFT_15169
   Note: NOTES: PAS_chr4_0248

3. 2-oxo-4-methyl-3-carboxypentanoate decarboxylation, EC 1.1.1.85
   H+ + 3-Carboxy-4-methyl-2-oxopentanoate → CO2 + 4-Methyl-2-oxopentanoate  (mitochondrion)
   Genes: OGAPODRAFT_15169
   Note: NOTES: PAS_chr4_0248

4. valine transaminase, mitochondiral, EC 2.6.1.42, 2.6.1.6
   2-Oxoglutarate + L-Valine → L-Glutamate + 3-Methyl-2-oxobutanoate  (mitochondrion)
   Genes: OGAPODRAFT_15169
   Note: NOTES: PAS_chr4_0248

5. 2-isopropylmalate synthase, mitochondrial, EC 4.1.3.12
   H2O + Acetyl-CoA + 3-Methyl-2-oxobutanoate → H+ + CoA + 3-Carboxy-3-hydroxy-4-methylpentanoate  (mitochondrion)
   Genes: OGAPODRAFT_95776
   Note: NOTES: PAS_chr2-1_0415

6. acyl-CoA dehydrogenase (isovaleryl-CoA), mitochondrial, EC 1.3.99.3
   NAD+ + 3-Methylbutanoyl-CoA → H+ + NADH + 3-Methylcrotonyl-CoA  (mitochondrion)

7. methylcrotonoyl-CoA carboxylase, mitochondrial, EC 6.4.1.4
   Bicarbonate + ATP + 3-Methylcrotonyl-CoA → H+ + Phosphate + ADP + 3-Methylglutaconyl-CoA  (mitochondrion)

8. methylglutaconyl-CoA hydratase (reversible), mitochondrial, EC 4.2.1.18
   H2O + 3-Methylglutaconyl-CoA ⇌ Hydroxymethylglutaryl-CoA  (mitochondrion)

9. acyl-CoA dehydrogenase (isobutyryl-CoA), mitochondrial, EC 1.3.99.2
   NAD+ + 2-Methylpropanoyl-CoA → H+ + NADH + 2-Methylprop-2-enoyl-CoA  (mitochondrion)

10. 3-hydroxyacyl-CoA dehydratase (3-hydroxyisobutyryl-CoA) (mitochondria), EC 4.2.1.17
   H2O + 2-Methylprop-2-enoyl-CoA → (S)-3-Hydroxyisobutyryl-CoA  (mitochondrion)

11. 3-hydroxyisobutyryl-CoA hydrolase, mitochondrial, EC 3.1.2.4
   H2O + (S)-3-Hydroxyisobutyryl-CoA → H+ + CoA + (S)-3-Hydroxyisobutyrate  (mitochondrion)
   Genes: OGAPODRAFT_15038
   Note: NOTES: PAS_chr3_0937

12. 3-hydroxyisobutyrate dehydrogenase, mitochondrial, EC 1.1.1.31
   NAD+ + (S)-3-Hydroxyisobutyrate ⇌ H+ + NADH + (S)-Methylmalonate semialdehyde  (mitochondrion)

13. Dihydroxy-acid dehydratase (2,3-dihydroxy-3-methylpentanoate), EC 4.2.1.9
   (R)-2,3-Dihydroxy-3-methylpentanoate → H2O + (S)-3-Methyl-2-oxopentanoate  (cytosol) Closed in the default model.

14. isoleucine transaminase, EC 2.6.1.42
   2-Oxoglutarate + L-Isoleucine ⇌ L-Glutamate + (S)-3-Methyl-2-oxopentanoate  (cytosol)
   Genes: OGAPODRAFT_15169
   Note: NOTES: PAS_chr4_0248

15. leucine transaminase, EC 2.6.1.42
   2-Oxoglutarate + L-Leucine ⇌ L-Glutamate + 4-Methyl-2-oxopentanoate  (cytosol)
   Genes: OGAPODRAFT_15169
   Note: NOTES: PAS_chr4_0248

16. valine transaminase, EC 2.6.1.42
   2-Oxoglutarate + L-Valine ⇌ L-Glutamate + 3-Methyl-2-oxobutanoate  (cytosol)
   Genes: OGAPODRAFT_15169
   Note: NOTES: PAS_chr4_0248

17. 2-isopropylmalate synthase, EC 2.3.3.13
   H2O + Acetyl-CoA + 3-Methyl-2-oxobutanoate → H+ + CoA + 3-Carboxy-3-hydroxy-4-methylpentanoate  (cytosol)
   Genes: OGAPODRAFT_95776
   Note: NOTES: PAS_chr2-1_0415

18. 2-isopropylmalate hydratase, EC 4.2.1.33
   H2O + 2-Isopropylmaleate ⇌ 3-Carboxy-3-hydroxy-4-methylpentanoate  (cytosol)
   Genes: OGAPODRAFT_81353
   Note: NOTES: PAS_chr2-1_0368

19. valine---pyruvate transaminase, EC 2.6.1.66
   L-Alanine + 3-Methyl-2-oxobutanoate ⇌ Pyruvate + L-Valine  (cytosol)
   Genes: OGAPODRAFT_15646

20. 3-hydroxyacyl-CoA dehydrogenase (2-Methylacetoacetyl-CoA), mitochondrial, EC 1.1.1.35
   NAD+ + (2S,3S)-3-Hydroxy-2-methylbutanoyl-CoA ⇌ H+ + NADH + 2-Methylacetoacetyl-CoA  (mitochondrion)

21. acetyl-CoA C-acetyltransferase, mitochondrial, EC 2.3.1.16
   CoA + 2-Methylacetoacetyl-CoA → Propanoyl-CoA + Acetyl-CoA  (mitochondrion)
   Genes: OGAPODRAFT_16634
   Note: NOTES: PAS_chr1-4_0304

22. acetolactate synthase, mitochondrial, EC 2.2.1.6
   H+ + 2 Pyruvate → CO2 + (S)-2-Acetolactate  (mitochondrion)
   Genes: OGAPODRAFT_15448 and OGAPODRAFT_15610
   Note: NOTES: PAS_chr4_0228 and PAS_chr2-1_0864

23. acetohydroxy acid isomeroreductase, mitochondrial, EC 1.1.1.86
   H+ + NADPH + (S)-2-Acetolactate → NADP + 2,3-Dihydroxy-3-methylbutanoate  (mitochondrion)
   Genes: OGAPODRAFT_44799
   Note: NOTES: PAS_chr1-1_0432

24. dihydroxy-acid dehydratase (2,3-dihydroxy-3-methylbutanoate), EC 4.2.1.9
   2,3-Dihydroxy-3-methylbutanoate → H2O + 3-Methyl-2-oxobutanoate  (mitochondrion)
   Genes: OGAPODRAFT_103051
   Note: NOTES: PAS_chr1-4_0458

25. dihydroxy-acid dehydratase (2,3-dihydroxy-3-methylbutanoate), mitochondrial, EC 4.2.1.9
   2,3-Dihydroxy-3-methylbutanoate → H2O + 3-Methyl-2-oxobutanoate  (mitochondrion)
   Genes: OGAPODRAFT_103051
   Note: NOTES: PAS_chr1-4_0458

26. dihydroxy-acid dehydratase (2,3-dihydroxy-3-methylpentanoate), mitochondrial, EC 4.2.1.9
   (R)-2,3-Dihydroxy-3-methylpentanoate → H2O + (S)-3-Methyl-2-oxopentanoate  (mitochondrion)
   Genes: OGAPODRAFT_103051
   Note: NOTES: PAS_chr1-4_0458

27. 3-isopropylmalate dehydrogenase, EC 1.1.1.85
   NAD+ + 3-Carboxy-2-hydroxy-4-methylpentanoate → H+ + NADH + 3-Carboxy-4-methyl-2-oxopentanoate  (cytosol)
   Genes: OGAPODRAFT_17429
   Note: NOTES: PAS_chr3_0039

28. 2-Oxo-4-methyl-3-carboxypentanoate decarboxylation, EC 1.1.1.85
   H+ + 3-Carboxy-4-methyl-2-oxopentanoate → CO2 + 4-Methyl-2-oxopentanoate  (cytosol)
   Genes: OGAPODRAFT_15169
   Note: NOTES: PAS_chr4_0248
ECNumbers:Spontaneous

29. 3-isopropylmalate dehydratase, EC 4.2.1.33
   3-Carboxy-2-hydroxy-4-methylpentanoate ⇌ H2O + 2-Isopropylmaleate  (cytosol)
   Genes: OGAPODRAFT_81353
   Note: NOTES: PAS_chr2-1_0368

30. L-threonine deaminase, EC 4.3.1.19
   L-Threonine → 2-Oxobutanoate + Ammonium  (cytosol)
   Genes: OGAPODRAFT_15860
   Note: NOTES: PAS_chr1-4_0243 or PAS_chr2-2_0408

Genes: OGAPODRAFT_15169, OGAPODRAFT_95776, OGAPODRAFT_16634, OGAPODRAFT_103051, OGAPODRAFT_15038, OGAPODRAFT_15448, OGAPODRAFT_15610, OGAPODRAFT_17429, OGAPODRAFT_81353, OGAPODRAFT_44799, OGAPODRAFT_15860, OGAPODRAFT_15646